Biosynthesis of ansamycins in Meiothermus silvanus (strain ATCC 700542 / DSM 9946 / VI-R2)
Subsystem of Path2Models BMID000000141129, a genome-scale metabolic model of Meiothermus silvanus (strain ATCC 700542 / DSM 9946 / VI-R2). It holds 1 reaction and 2 genes.
The model assigns no subsystems; reactions are grouped by the KEGG pathway of their KEGG reaction, so a group may be only a fragment of its pathway. Arrows are two-way because the pipeline did not curate directions.

- sedoheptulose 7-phosphate(2-) + 1-deoxy-1-imino-D-erythrose 4-phosphate <-> 3-amino-3-deoxy-D-fructose 6-phosphate + D-ribose 5-phosphate in the intracellular. sedoheptulose-7-phosphate:D-glyceraldehyde-3-phosphate glycolaldehydetransferase (EC 2.2.1.-, 2.2.1.1), encoded by Mesil_2023 or Mesil_3263. KEGG R06590.

Genes: Mesil_2023, Mesil_3263